tRNA Charging in an organism or community that the file does not name
Subsystem of iJL208 with inactive CHTNDAe (jclachance/iJL208), a genome-scale metabolic model of an organism or community that the file does not name. It holds 22 reactions and 26 genes.

reaction | equation | compartment | EC | gene rule | PMID
ALATRS: Alanyl-tRNA synthetase | L-Alanine + ATP + tRNA(Ala) => L-Alanyl-tRNA(Ala) + AMP + Diphosphate | cytosol | 6.1.1.7 | alaS | -
ARGTRS: Arginyl-tRNA synthetase | L-Arginine + ATP + tRNA(Arg) => AMP + L-Arginyl-tRNA(Arg) + Diphosphate | cytosol | 6.1.1.19 | argS | -
ASNTRAT: aspartyl-tRNA(Asn) amidotransferase | L-Aspartyl-tRNA(Asn) + ATP + L-Glutamine + H2O => ADP + L-Asparaginyl-tRNA(Asn) + L-Glutamate + H+ + Phosphate | cytosol | 6.3.5.6 | Mfl161 and gatA | - Closed in the default model.
GLUTRS: Glutamyl-tRNA synthetase | ATP + L-Glutamate + tRNA (Glu) => AMP + L-Glutamyl-tRNA(Glu) + Diphosphate | cytosol | 6.1.1, 6.1.1.17, 6.1.1.24 | gltX | -
ASNTRS: Asparaginyl-tRNA synthetase | L-Asparagine + ATP + tRNA(Asn) => AMP + L-Asparaginyl-tRNA(Asn) + Diphosphate | cytosol | 6.1.1.22 | Mfl480 | -
ASPTRS: Aspartyl-tRNA synthetase | L-Aspartate + ATP + tRNA(Asp) => AMP + L-Aspartyl-tRNA(Asp) + Diphosphate | cytosol | 6.1.1.12, 6.1.1.23 | aspS | -
CYSTRS: Cysteinyl-tRNA synthetase | ATP + L-Cysteine + tRNA(Cys) => AMP + L-Cysteinyl-tRNA(Cys) + Diphosphate | cytosol | 6.1.1.15, 6.1.1.16 | cysS | -
GLNTRAT: glutamyl-tRNA(Gln) amidotransferase | ATP + L-Glutamine + L-Glutamyl-tRNA(Gln) + H2O => ADP + L-Glutaminyl-tRNA(Gln) + L-Glutamate + H+ + Phosphate | cytosol | 6.3.5.7 | Mfl161 and gatA and gatB | -
GLYTRS: Glycyl-tRNA synthetase | ATP + Glycine + tRNA(Gly) => AMP + Glycyl-tRNA(Gly) + Diphosphate | cytosol | 6.1.1.14 | Mfl268 | -
HISTRS: Histidyl-tRNA synthetase | ATP + L-Histidine + tRNA(His) => AMP + L-Histidyl-tRNA(His) + Diphosphate | cytosol | 6.1.1.21 | hisS | -
ILETRS: Isoleucyl-tRNA synthetase | ATP + L-Isoleucine + tRNA(Ile) => AMP + L-Isoleucyl-tRNA(Ile) + Diphosphate | cytosol | 6.1.1.5 | ileS | -
LEUTRS: Leucyl-tRNA synthetase | ATP + L-Leucine + tRNA(Leu) => AMP + L-Leucyl-tRNA(Leu) + Diphosphate | cytosol | 6.1.1.4 | leuS | -
LYSTRS: Lysyl-tRNA synthetase | ATP + L-Lysine + tRNA(Lys) => AMP + L-Lysine-tRNA (Lys) + Diphosphate | cytosol | 6.1.1.6 | Mfl673 or lysS | -
METTRS: Methionyl-tRNA synthetase | ATP + L-Methionine + tRNA(Met) => AMP + L-Methionyl-tRNA (Met) + Diphosphate | cytosol | 6.1.1.10 | Mfl036 | -
FMETTRS: Methionyl-tRNA formyltransferase | 10-Formyltetrahydrofolate + L-Methionyl-tRNA (Met) => N-Formylmethionyl-tRNA + H+ + 5,6,7,8-Tetrahydrofolate | cytosol | 2.1.2.9 | fmt | -
PHETRS: Phenylalanyl-tRNA synthetase | ATP + L-Phenylalanine + tRNA(Phe) => AMP + L-Phenylalanyl-tRNA(Phe) + Diphosphate | cytosol | 6.1.1.20 | (pheT and Mfl589) and pheS | -
PROTRS: Prolyl-tRNA synthetase | ATP + L-Proline + tRNA(Pro) => AMP + Diphosphate + L-Prolyl-tRNA(Pro) | cytosol | 6.1.1.15 | proS | -
SERTRS: Seryl-tRNA synthetase | ATP + L-Serine + tRNA(Ser) => AMP + Diphosphate + L-Seryl-tRNA(Ser) | cytosol | 6.1.1.11 | serS | -
THRTRS: Threonyl-tRNA synthetase | ATP + L-Threonine + tRNA(Thr) => AMP + Diphosphate + L-Threonyl-tRNA(Thr) | cytosol | 6.1.1.3 | Mfl177 | -
TRPTRS: Tryptophanyl-tRNA synthetase | ATP + tRNA(Trp) + L-Tryptophan => AMP + Diphosphate + L-Tryptophanyl-tRNA(Trp) | cytosol | 6.1.1.2 | trpS | -
TYRTRS: tyrosyl-tRNA synthetase | ATP + tRNA(Tyr) + L-Tyrosine => AMP + Diphosphate + L-Tyrosyl-tRNA(Tyr) | cytosol | 6.1.1.1 | tyrS | -
VALTRS: Valyl-tRNA synthetase | ATP + tRNA(Val) + L-Valine => AMP + Diphosphate + L-Valyl-tRNA(Val) | cytosol | 6.1.1.9 | valS | -